Dioxin degradation in Pseudomonas putida (strain KT2440)
Subsystem of Path2Models BMID000000141875, a genome-scale metabolic model of Pseudomonas putida (strain KT2440). It holds 4 reactions and 17 genes.
The model assigns no subsystems; reactions are grouped by the KEGG pathway of their KEGG reaction, so a group may be only a fragment of its pathway. Arrows are two-way because the pipeline did not curate directions.

reaction | equation | compartment | EC | gene rule | PMID
MNXR353_i: acetaldehyde:NAD+ oxidoreductase (CoA-acetylating) | H(+) + NADH(2-) + acetyl-CoA(4-) ⇌ CoA + acetaldehyde + NAD(+) | intracellular | 1.2.1.10 | MetaCyc_GIXO_563_MONOMER or MetaCyc_GIXO_2563_MONOMER or MetaCyc_GIXO_2661_MONOMER or MetaCyc_GIXO_2665_MONOMER or MetaCyc_GIXO_2756_MONOMER or MetaCyc_GIXO_2770_MONOMER or MetaCyc_GIXO_3227_MONOMER or MetaCyc_GIXO_3346_MONOMER or MetaCyc_GIXO_3539_MONOMER or MetaCyc_GIXO_3722_MONOMER or MetaCyc_GIXO_4026_MONOMER or MetaCyc_GIXO_5354_MONOMER or MetaCyc_GIXO_5374_MONOMER or MetaCyc_GIXO_5468_MONOMER | -
MNXR2997_i: 4-hydroxy-2-oxopentanoate pyruvate-lyase (acetaldehyde-forming) | pyruvate + acetaldehyde ⇌ 4-hydroxy-2-oxopentanoate | intracellular | 4.1.3.39 | PP_1791 | -
MNXR7212_i: salicylate,NADH:oxygen oxidoreductase (1-hydroxylating, decarboxylating) | 2 H(+) + NADH(2-) + salicylate + dioxygen ⇌ CO(2) + catechol + H2O + NAD(+) | intracellular | 1.14.13.1 | MetaCyc_GIXO_4022_MONOMER | -
MNXR59574_i: R03966 | (3E)-2-oxohex-3-enedioate ⇌ (3E)-2-oxohex-3-enedioate | intracellular | 5.3.2.-, 5.3.2.6 | PP_2504 | -

Genes: PP_1791, PP_2504, MetaCyc_GIXO_563_MONOMER, MetaCyc_GIXO_2563_MONOMER, MetaCyc_GIXO_2661_MONOMER, MetaCyc_GIXO_2665_MONOMER, MetaCyc_GIXO_2756_MONOMER, MetaCyc_GIXO_2770_MONOMER, MetaCyc_GIXO_3227_MONOMER, MetaCyc_GIXO_3346_MONOMER, MetaCyc_GIXO_3539_MONOMER, MetaCyc_GIXO_3722_MONOMER, MetaCyc_GIXO_4026_MONOMER, MetaCyc_GIXO_5354_MONOMER, MetaCyc_GIXO_5374_MONOMER, MetaCyc_GIXO_5468_MONOMER, MetaCyc_GIXO_4022_MONOMER